NAD Metabolism in Bradyrhizobium elkanii USDA 76
Subsystem of EMBL GEMs Bradyrhizobium elkanii USDA 76, a genome-scale metabolic model of Bradyrhizobium elkanii USDA 76. It holds 4 reactions and 2 genes.
The model file names no subsystems; reactions are grouped by the subsystem or pathway that their identifiers have in BiGG, VMH, KEGG or MetaCyc, so a group may be only a fragment of its pathway.

1. Nicotinate-mononucleotide adenylyltransferase, EC 6.3.5.1
   ATP + Deamino-NAD+ + L-Glutamine + H2O -> AMP + L-Glutamate + H+ + NAD+ + Diphosphate  (cytosol)
   Genes: JEY66_RS27485

2. Nicotinamide ribonucleotide phosphohydrolase, EC 3.1.3.5
   H2O + NMN -> Phosphate + N Ribosylnicotinamide C11H15N2O5  (cytosol)
   Genes: sucC

3. Nicotinate D-ribonucleotide synthase (ATP), EC 2.7.1.173
   ATP + Nicotinate D-ribonucleoside -> ADP + H+ + Nicotinate D-ribonucleotide  (cytosol)
   Genes: sucC

4. 5'-nucleotidase, EC 3.1.3.5
   H2O + Nicotinate D-ribonucleotide -> Phosphate + Nicotinate D-ribonucleoside  (cytosol)